Pathway: Microbial metabolism in diverse environments - Xylella fastidiosa Hib4
KEGG pathway xfh01120
Organism: Xylella fastidiosa Hib4 (Prokaryotes > Bacteria > other Gammaproteobacteria > Xylella)
The steps and any description are KEGG's general ones. This genome's genes are matched to them by orthology.
Class: Pathway map

Entner-Doudoroff pathway, glucose-6P => glyceraldehyde-3P + pyruvate (module M00008, complete in this genome)
1. beta-D-Glucose 6-phosphate <=> D-Glucono-1,5-lactone 6-phosphate. beta-D-Glucose 6-phosphate + NADP+ <=> D-Glucono-1,5-lactone 6-phosphate + NADPH + H+ (R02736, EC 1.1.1.363, 1.1.1.49). Catalysed by glucose-6-phosphate 1-dehydrogenase: zwf (XFHB_10185).
2. D-Glucono-1,5-lactone 6-phosphate <=> 6-Phospho-D-gluconate. D-Glucono-1,5-lactone 6-phosphate + H2O <=> 6-Phospho-D-gluconate (R02035, EC 3.1.1.31). Catalysed by 6-phosphogluconolactonase: XFHB_10195.
3. 6-Phospho-D-gluconate <=> 2-Dehydro-3-deoxy-6-phospho-D-gluconate. 6-Phospho-D-gluconate <=> 2-Dehydro-3-deoxy-6-phospho-D-gluconate + H2O (R02036, EC 4.2.1.12). Catalysed by phosphogluconate dehydratase: XFHB_10200.
4. 2-Dehydro-3-deoxy-6-phospho-D-gluconate <=> D-Glyceraldehyde 3-phosphate + Pyruvate (R05605, EC 4.1.2.14). Catalysed by 2-dehydro-3-deoxyphosphogluconate aldolase / (4S)-4-hydroxy-2-oxoglutarate aldolase: XFHB_10205.

Assimilatory sulfate reduction, sulfate => H2S (module M00176, complete in this genome)
1. Sulfate <=> Adenylyl sulfate. ATP + Sulfate <=> Diphosphate + Adenylyl sulfate (R00529, EC 2.7.7.4). Catalysed by bifunctional enzyme CysN/CysC: cysN (XFHB_04360); sulfate adenylyltransferase subunit 2: cysD (XFHB_04355).
2. Adenylyl sulfate <=> 3'-Phosphoadenylyl sulfate. ATP + Adenylyl sulfate <=> ADP + 3'-Phosphoadenylyl sulfate (R00509, EC 2.7.1.25). Catalysed by bifunctional enzyme CysN/CysC: cysN.
3. 3'-Phosphoadenylyl sulfate <=> Sulfite. Thioredoxin + 3'-Phosphoadenylyl sulfate <=> Thioredoxin disulfide + Sulfite + Adenosine 3',5'-bisphosphate (R02021, EC 1.8.4.8). Catalysed by phosphoadenosine phosphosulfate reductase: XFHB_04340.
4. Sulfite <=> Hydrogen sulfide. Hydrogen sulfide + 3 NADP+ + 3 H2O <=> Sulfite + 3 NADPH + 3 H+ (R00858, EC 1.8.1.2). Catalysed by sulfite reductase (NADPH) flavoprotein alpha-component: XFHB_04350; sulfite reductase (NADPH) hemoprotein beta-component: cysI (XFHB_04345).

Pentose phosphate pathway (Pentose phosphate cycle) (module M00004, partly present)
1. beta-D-Glucose 6-phosphate <=> D-Glucono-1,5-lactone 6-phosphate. Reaction R02736 (zwf), as in step 1 of module M00008. Alternatively: beta-D-Glucose 6-phosphate + NAD+ <=> D-Glucono-1,5-lactone 6-phosphate + NADH + H+ (R10907, EC 1.1.1.363). Catalysed by glucose-6-phosphate 1-dehydrogenase: zwf.
2. D-Glucono-1,5-lactone 6-phosphate <=> 6-Phospho-D-gluconate. Reaction R02035 (XFHB_10195), as in step 2 of module M00008.
3. 6-Phospho-D-gluconate <=> D-Ribulose 5-phosphate. Reaction R01528 or R10221. No gene is listed for this step.
4. D-Ribulose 5-phosphate <=> D-Xylulose 5-phosphate (R01529, EC 5.1.3.1). Catalysed by ribulose-phosphate 3-epimerase: XFHB_00845.
5. From the product of step 3: D-Ribulose 5-phosphate <=> D-Ribose 5-phosphate. D-Ribose 5-phosphate <=> D-Ribulose 5-phosphate (R01056, EC 5.3.1.6). Catalysed by ribose 5-phosphate isomerase A: rpiA (XFHB_05325).
6. D-Ribose 5-phosphate + D-Xylulose 5-phosphate <=> Sedoheptulose 7-phosphate + D-Glyceraldehyde 3-phosphate. Sedoheptulose 7-phosphate + D-Glyceraldehyde 3-phosphate <=> D-Ribose 5-phosphate + D-Xylulose 5-phosphate (R01641, EC 2.2.1.1). Catalysed by transketolase: tkt (XFHB_05655).
7. Sedoheptulose 7-phosphate + D-Glyceraldehyde 3-phosphate <=> D-Erythrose 4-phosphate + D-Fructose 6-phosphate. Reaction R08575. No gene is listed for this step.
8. D-Erythrose 4-phosphate + D-Xylulose 5-phosphate <=> D-Fructose 6-phosphate + D-Glyceraldehyde 3-phosphate. D-Fructose 6-phosphate + D-Glyceraldehyde 3-phosphate <=> D-Erythrose 4-phosphate + D-Xylulose 5-phosphate (R01067, EC 2.2.1.1). Catalysed by transketolase: tkt.
9. D-Fructose 6-phosphate <=> alpha-D-Glucose 6-phosphate. alpha-D-Glucose 6-phosphate <=> D-Fructose 6-phosphate (R13199, EC 5.3.1.9). Catalysed by glucose-6-phosphate isomerase: pgi (XFHB_00950).
10. alpha-D-Glucose 6-phosphate <=> beta-D-Glucose 6-phosphate (R02739, EC 5.1.3.15, 5.3.1.9). Catalysed by glucose-6-phosphate 1-epimerase: XFHB_08760; glucose-6-phosphate isomerase: pgi.

Reductive pentose phosphate cycle (Calvin cycle) (module M00165, partly present)
1. CO2 + D-Ribulose 1,5-bisphosphate <=> 3-Phospho-D-glycerate. Reaction R00024. No gene is listed for this step.
2. 3-Phospho-D-glycerate <=> 3-Phospho-D-glyceroyl phosphate. ATP + 3-Phospho-D-glycerate <=> ADP + 3-Phospho-D-glyceroyl phosphate (R01512, EC 2.7.2.3). Catalysed by phosphoglycerate kinase: XFHB_11195.
3. 3-Phospho-D-glyceroyl phosphate <=> D-Glyceraldehyde 3-phosphate. D-Glyceraldehyde 3-phosphate + Orthophosphate + NAD+ <=> 3-Phospho-D-glyceroyl phosphate + NADH + H+ (R01061, EC 1.2.1.12). Catalysed by glyceraldehyde 3-phosphate dehydrogenase (phosphorylating): gap (XFHB_01855).
4. D-Glyceraldehyde 3-phosphate <=> Glycerone phosphate (R01015, EC 5.3.1.1). Catalysed by triosephosphate isomerase (TIM): XFHB_01270.
5. D-Glyceraldehyde 3-phosphate + Glycerone phosphate <=> D-Fructose 1,6-bisphosphate. D-Fructose 1,6-bisphosphate <=> Glycerone phosphate + D-Glyceraldehyde 3-phosphate (R01068, EC 4.1.2.13). Catalysed by fructose-bisphosphate aldolase, class I: XFHB_11185.
6. D-Fructose 1,6-bisphosphate <=> D-Fructose 6-phosphate. Reaction R00762. No gene is listed for this step.
7. D-Fructose 6-phosphate + D-Glyceraldehyde 3-phosphate <=> D-Erythrose 4-phosphate + D-Xylulose 5-phosphate. Reaction R01067 (tkt), as in step 8 of module M00004.
8. D-Erythrose 4-phosphate + Glycerone phosphate <=> Sedoheptulose 1,7-bisphosphate. Sedoheptulose 1,7-bisphosphate <=> Glycerone phosphate + D-Erythrose 4-phosphate (R01829, EC 4.1.2.13). Catalysed by fructose-bisphosphate aldolase, class I: XFHB_11185.
9. From the product of step 7: D-Erythrose 4-phosphate + D-Fructose 6-phosphate <=> Sedoheptulose 7-phosphate + D-Glyceraldehyde 3-phosphate. Reaction R08575. No gene is listed for this step.
10. From the product of step 8: Sedoheptulose 1,7-bisphosphate <=> Sedoheptulose 7-phosphate. Reaction R01845. No gene is listed for this step.
11. Sedoheptulose 7-phosphate + D-Glyceraldehyde 3-phosphate <=> D-Ribose 5-phosphate + D-Xylulose 5-phosphate. Reaction R01641 (tkt), as in step 6 of module M00004.
12. D-Ribose 5-phosphate <=> D-Ribulose 5-phosphate. Reaction R01056 (rpiA), as in step 5 of module M00004.
13. From the product of step 11: D-Xylulose 5-phosphate <=> D-Ribulose 5-phosphate. Reaction R01529 (XFHB_00845), as in step 4 of module M00004.
14. D-Ribulose 5-phosphate <=> D-Ribulose 1,5-bisphosphate. Reaction R01523. No gene is listed for this step.

Reductive citrate cycle (Arnon-Buchanan cycle) (module M00173, partly present)
1. Acetyl-CoA <=> Pyruvate. Reaction R01196 or R10866. No gene is listed for this step.
2. Pyruvate <=> Phosphoenolpyruvate. ATP + Pyruvate + H2O <=> AMP + Phosphoenolpyruvate + Orthophosphate (R00199, EC 2.7.9.2). Catalysed by pyruvate, water dikinase: XFHB_09360.
3. Phosphoenolpyruvate <=> Oxaloacetate. Reaction R00345. No gene is listed for this step.
4. Oxaloacetate <=> (S)-Malate. (S)-Malate + NAD+ <=> Oxaloacetate + NADH + H+ (R00342, EC 1.1.1.37). Catalysed by malate dehydrogenase: XFHB_09580.
5. (S)-Malate <=> Fumarate. (S)-Malate <=> Fumarate + H2O (R01082, EC 4.2.1.2). Catalysed by fumarate hydratase, class I: XFHB_06060; fumarate hydratase, class II: XFHB_04600.
6. Fumarate <=> Succinate. Quinone + Succinate <=> Hydroquinone + Fumarate (R02164, EC 1.3.5.1). Catalysed by succinate dehydrogenase flavoprotein subunit: XFHB_10155; succinate dehydrogenase iron-sulfur subunit: XFHB_10150; succinate dehydrogenase cytochrome b subunit: sdhC (XFHB_10165); succinate dehydrogenase membrane anchor subunit: sdhD (XFHB_10160).
7. Succinate <=> Succinyl-CoA. ATP + Succinate + CoA <=> ADP + Orthophosphate + Succinyl-CoA (R00405, EC 6.2.1.5). Catalysed by succinyl-CoA synthetase alpha subunit: sucD (XFHB_11920); succinyl-CoA synthetase beta subunit: sucC (XFHB_11915).
8. Succinyl-CoA <=> 2-Oxoglutarate. Reaction R01197. No gene is listed for this step.
9. 2-Oxoglutarate <=> Isocitrate. Isocitrate + NADP+ <=> 2-Oxoglutarate + CO2 + NADPH + H+ (R00267, EC 1.1.1.42). Catalysed by isocitrate dehydrogenase: XFHB_12535.
10. Isocitrate <=> cis-Aconitate. Isocitrate <=> cis-Aconitate + H2O (R01900, EC 4.2.1.3). Catalysed by aconitate hydratase: acnA (XFHB_01190); aconitate hydratase 2 / 2-methylisocitrate dehydratase: acnB (XFHB_01205).
11. cis-Aconitate <=> Citrate. Citrate <=> cis-Aconitate + H2O (R01325, EC 4.2.1.3). Catalysed by aconitate hydratase: acnA; aconitate hydratase 2 / 2-methylisocitrate dehydratase: acnB.
12. Citrate <=> (3S)-Citryl-CoA. Reaction R01322. No gene is listed for this step.
13. (3S)-Citryl-CoA <=> Oxaloacetate + Acetyl-CoA. Reaction R00354. No gene is listed for this step.

Methylcitrate cycle (module M00982, partly present)
1. Oxaloacetate + Propanoyl-CoA <=> 2-Methylcitrate. Reaction R00931. No gene is listed for this step.
2. 2-Methylcitrate <=> 2-Methyl-trans-aconitate. 2-Methylcitrate <=> 2-Methyl-trans-aconitate + H2O (R11263, EC 4.2.1.117). Catalysed by 2-methylcitrate dehydratase (2-methyl-trans-aconitate forming): acnD (XFHB_09405).
3. 2-Methyl-trans-aconitate <=> (Z)-But-2-ene-1,2,3-tricarboxylate (R11264, EC 5.3.3.-). Catalysed by 2-methylaconitate isomerase: prpF (XFHB_09400).
4. (Z)-But-2-ene-1,2,3-tricarboxylate <=> (2S,3R)-3-Hydroxybutane-1,2,3-tricarboxylate. (2S,3R)-3-Hydroxybutane-1,2,3-tricarboxylate <=> (Z)-But-2-ene-1,2,3-tricarboxylate + H2O (R04425, EC 4.2.1.99). Catalysed by aconitate hydratase 2 / 2-methylisocitrate dehydratase: acnB; aconitate hydratase A / 2-methylisocitrate dehydratase: acnA.
5. (2S,3R)-3-Hydroxybutane-1,2,3-tricarboxylate <=> Succinate. (2S,3R)-3-Hydroxybutane-1,2,3-tricarboxylate <=> Pyruvate + Succinate (R00409, EC 4.1.3.30). Catalysed by methylisocitrate lyase: prpB (XFHB_09500).
6. Succinate <=> Fumarate. Reaction R02164 (XFHB_10155, XFHB_10150, sdhC, sdhD), as in step 6 of module M00173.
7. Fumarate <=> (S)-Malate. Reaction R01082 (XFHB_06060, XFHB_04600), as in step 5 of module M00173.
8. (S)-Malate <=> Oxaloacetate. Reaction R00342 (XFHB_09580), as in step 4 of module M00173. Alternatively: (S)-Malate + Quinone <=> Oxaloacetate + Hydroquinone (R00361, EC 1.1.5.4). Catalysed by malate dehydrogenase (quinone): mqo (XFHB_10685).

Further reactions
Acetyl-CoA <=> Malonyl-CoA. ATP + Acetyl-CoA + HCO3- <=> ADP + Orthophosphate + Malonyl-CoA (R00742, EC 6.4.1.2). Catalysed by acetyl-CoA carboxylase, biotin carboxylase subunit: accC (XFHB_00200); acetyl-CoA carboxylase carboxyl transferase subunit alpha: XFHB_00825; acetyl-CoA carboxylase carboxyl transferase subunit beta: XFHB_04205.
2-Hydroxymuconate <=> gamma-Oxalocrotonate (R03966, EC 5.3.2.6). Catalysed by 4-oxalocrotonate tautomerase: XFHB_06505.
2-Hydroxy-5-methyl-cis,cis-muconate <=> 2-Oxo-5-methyl-cis-muconate (R05389, EC 5.3.2.6). Catalysed by 4-oxalocrotonate tautomerase: XFHB_06505.
Acetoacetyl-CoA <=> (R)-3-Hydroxybutanoyl-CoA. (R)-3-Hydroxybutanoyl-CoA + NADP+ <=> Acetoacetyl-CoA + NADPH + H+ (R01977, EC 1.1.1.36). Catalysed by acetoacetyl-CoA reductase: XFHB_01355.
Oxaloacetate + Acetyl-CoA <=> Citrate. Citrate + CoA <=> Acetyl-CoA + H2O + Oxaloacetate (R00351, EC 2.3.3.1). Catalysed by citrate synthase: gltA (XFHB_04515).
Isocitrate <=> Oxalosuccinate. Isocitrate + NADP+ <=> Oxalosuccinate + NADPH + H+ (R01899, EC 1.1.1.42). Catalysed by isocitrate dehydrogenase: XFHB_12535.
Oxalosuccinate <=> 2-Oxoglutarate. Oxalosuccinate <=> 2-Oxoglutarate + CO2 (R00268, EC 1.1.1.42). Catalysed by isocitrate dehydrogenase: XFHB_12535.
2-Oxoglutarate <=> L-Glutamate. L-Glutamate + NADP+ + H2O <=> 2-Oxoglutarate + Ammonia + NADPH + H+ (R00248, EC 1.4.1.13). Catalysed by glutamate synthase (NADPH) large chain: gltB (XFHB_12570); glutamate synthase (NADPH) small chain: XFHB_12565.
Glycine <=> L-Serine. 5,10-Methylenetetrahydrofolate + Glycine + H2O <=> Tetrahydrofolate + L-Serine (R00945, EC 2.1.2.1). Catalysed by glycine hydroxymethyltransferase: glyA (XFHB_10675).
2-Phospho-D-glycerate <=> Phosphoenolpyruvate. 2-Phospho-D-glycerate <=> Phosphoenolpyruvate + H2O (R00658, EC 4.2.1.11). Catalysed by enolase 1/2/3: eno (XFHB_09255).
Acetate <=> Acetyl-CoA. ATP + Acetate + CoA <=> AMP + Diphosphate + Acetyl-CoA (R00235, EC 6.2.1.1). Catalysed by acetyl-CoA synthetase: acs (XFHB_08705).
10-Formyltetrahydrofolate <=> 5,10-Methenyltetrahydrofolate. 5,10-Methenyltetrahydrofolate + H2O <=> 10-Formyltetrahydrofolate + H+ (R01655, EC 3.5.4.9). Catalysed by methylenetetrahydrofolate dehydrogenase (NADP+) / methenyltetrahydrofolate cyclohydrolase: folD (XFHB_02995).
5,10-Methenyltetrahydrofolate <=> 5,10-Methylenetetrahydrofolate. 5,10-Methylenetetrahydrofolate + NADP+ <=> 5,10-Methenyltetrahydrofolate + NADPH (R01220, EC 1.5.1.5). Catalysed by methylenetetrahydrofolate dehydrogenase (NADP+) / methenyltetrahydrofolate cyclohydrolase: folD.
5,10-Methylenetetrahydrofolate <=> 5-Methyltetrahydrofolate. 5-Methyltetrahydrofolate + NAD+ <=> 5,10-Methylenetetrahydrofolate + NADH + H+ (R07168, EC 1.5.1.54). Catalysed by methylenetetrahydrofolate reductase (NADH): metF (XFHB_09965).
(2R)-3-Sulfolactate <=> 3-Sulfopyruvate. (2R)-3-Sulfolactate + NAD+ <=> 3-Sulfopyruvate + NADH + H+ (R07136, EC 1.1.1.37). Catalysed by malate dehydrogenase: XFHB_09580.
L-Aspartate <=> 4-Phospho-L-aspartate. ATP + L-Aspartate <=> ADP + 4-Phospho-L-aspartate (R00480, EC 2.7.2.4). Catalysed by bifunctional aspartokinase / homoserine dehydrogenase 1: thrA (XFHB_08580); bifunctional diaminopimelate decarboxylase / aspartate kinase: XFHB_09990.
4-Phospho-L-aspartate <=> L-Aspartate 4-semialdehyde. L-Aspartate 4-semialdehyde + Orthophosphate + NADP+ <=> 4-Phospho-L-aspartate + NADPH + H+ (R02291, EC 1.2.1.11). Catalysed by aspartate-semialdehyde dehydrogenase: XFHB_08925.
D-Fructose 6-phosphate <=> D-Fructose 1,6-bisphosphate. ATP + D-Fructose 6-phosphate <=> ADP + D-Fructose 1,6-bisphosphate (R00756, EC 2.7.1.11). Catalysed by ATP-dependent phosphofructokinase / diphosphate-dependent phosphofructokinase: XFHB_01125.
(S)-Malate <=> Pyruvate + CO2. (S)-Malate + NADP+ <=> Pyruvate + CO2 + NADPH + H+ (R00216, EC 1.1.1.40). Catalysed by malate dehydrogenase (oxaloacetate-decarboxylating)(NADP+): XFHB_10535.
Pyruvate <=> Phosphoenolpyruvate. ATP + Pyruvate <=> ADP + Phosphoenolpyruvate (R00200, EC 2.7.1.40). Catalysed by pyruvate kinase: pyk (XFHB_11190).
Pyruvate <=> Acetyl-CoA. Pyruvate + CoA + NAD+ <=> Acetyl-CoA + CO2 + NADH + H+ (R00209, EC 1.2.1.104). Catalysed by pyruvate dehydrogenase E1 component: aceE (XFHB_02720); dihydrolipoyl dehydrogenase: lpdA (XFHB_04565), lpdA (XFHB_11015); pyruvate dehydrogenase E2 component (dihydrolipoyllysine-residue acetyltransferase): aceF (XFHB_11010).
L-Glutamate <=> L-Glutamine. 2 L-Glutamate + NADP+ <=> L-Glutamine + 2-Oxoglutarate + NADPH + H+ (R00114, EC 1.4.1.13). Catalysed by glutamate synthase (NADPH) large chain: gltB; glutamate synthase (NADPH) small chain: XFHB_12565.
L-Glutamate <=> 2-Oxoglutarate. L-Glutamate + NAD+ + H2O <=> 2-Oxoglutarate + Ammonia + NADH + H+ (R00243, EC 1.4.1.2). Catalysed by glutamate dehydrogenase: XFHB_04780.
2-Oxoglutarate <=> Succinyl-CoA. 2-Oxoglutarate + CoA + NAD+ <=> Succinyl-CoA + CO2 + NADH + H+ (R08549, EC 1.2.1.105). Catalysed by 2-oxoglutarate dehydrogenase E1 component: sucA (XFHB_04580); dihydrolipoyl dehydrogenase: lpdA; 2-oxoglutarate dehydrogenase E2 component (dihydrolipoamide succinyltransferase): sucB (XFHB_04575).
L-Glutamate <=> L-Glutamyl-tRNA(Glu). tRNA(Glu) + L-Glutamate + ATP <=> L-Glutamyl-tRNA(Glu) + Diphosphate + AMP (R05578, EC 6.1.1.17). Catalysed by glutamyl-tRNA synthetase: gltX (XFHB_11200).
L-Glutamyl-tRNA(Glu) <=> (S)-4-Amino-5-oxopentanoate. L-Glutamyl-tRNA(Glu) + NADPH + H+ <=> (S)-4-Amino-5-oxopentanoate + tRNA(Glu) + NADP+ (R04109, EC 1.2.1.70). Catalysed by glutamyl-tRNA reductase: XFHB_12360.
(S)-4-Amino-5-oxopentanoate <=> 5-Aminolevulinate. 5-Aminolevulinate <=> (S)-4-Amino-5-oxopentanoate (R02272, EC 5.4.3.8). Catalysed by glutamate-1-semialdehyde 2,1-aminomutase: hemL (XFHB_03550).
5-Aminolevulinate <=> Porphobilinogen. 2 5-Aminolevulinate <=> Porphobilinogen + 2 H2O (R00036, EC 4.2.1.24). Catalysed by porphobilinogen synthase: hemB (XFHB_03530).
Porphobilinogen <=> Hydroxymethylbilane. 4 Porphobilinogen + H2O <=> Hydroxymethylbilane + 4 Ammonia (R00084, EC 2.5.1.61). Catalysed by hydroxymethylbilane synthase: hemC (XFHB_07260), hemC (XFHB_07795).
Hydroxymethylbilane <=> Uroporphyrinogen III. Hydroxymethylbilane <=> Uroporphyrinogen III + H2O (R03165, EC 4.2.1.75). Catalysed by uroporphyrinogen-III synthase: XFHB_06330, XFHB_07045.
Uroporphyrinogen III <=> Precorrin 2. 2 S-Adenosyl-L-methionine + Uroporphyrinogen III <=> 2 S-Adenosyl-L-homocysteine + Precorrin 2 (R03194, EC 2.1.1.107). Catalysed by uroporphyrin-III C-methyltransferase / precorrin-2 dehydrogenase / sirohydrochlorin ferrochelatase: cobA (XFHB_11160); uroporphyrin-III C-methyltransferase: XFHB_06335, XFHB_07040.
Precorrin 2 <=> Sirohydrochlorin. Precorrin 2 + NAD+ <=> Sirohydrochlorin + NADH + H+ (R03947, EC 1.3.1.76). Catalysed by uroporphyrin-III C-methyltransferase / precorrin-2 dehydrogenase / sirohydrochlorin ferrochelatase: cobA.
Isocitrate <=> 2-Oxoglutarate. Isocitrate + NAD+ <=> 2-Oxoglutarate + CO2 + NADH + H+ (R00709, EC 1.1.1.41). Catalysed by isocitrate dehydrogenase (NAD+): XFHB_12125.
3-Phospho-D-glycerate <=> 3-Phosphonooxypyruvate. 3-Phospho-D-glycerate + NAD+ <=> 3-Phosphonooxypyruvate + NADH + H+ (R01513, EC 1.1.1.95). Catalysed by D-3-phosphoglycerate dehydrogenase / 2-oxoglutarate reductase: serA (XFHB_08490).
D-Fructose 6-phosphate <=> D-Fructose 1,6-bisphosphate. Diphosphate + D-Fructose 6-phosphate <=> Orthophosphate + D-Fructose 1,6-bisphosphate (R00764, EC 2.7.1.90). Catalysed by ATP-dependent phosphofructokinase / diphosphate-dependent phosphofructokinase: XFHB_01125.
D-Ribose 5-phosphate <=> 5-Phospho-alpha-D-ribose 1-diphosphate. ATP + D-Ribose 5-phosphate <=> AMP + 5-Phospho-alpha-D-ribose 1-diphosphate (R01049, EC 2.7.6.1). Catalysed by ribose-phosphate pyrophosphokinase: XFHB_12335.
Hydrogen sulfide + O-Acetyl-L-serine <=> Acetate + L-Cysteine. O-Acetyl-L-serine + Hydrogen sulfide <=> L-Cysteine + Acetate (R00897, EC 2.5.1.47). Catalysed by cysteine synthase: XFHB_00510, XFHB_11165.
L-Serine <=> 5,10-Methylenetetrahydromethanopterin. L-Serine + 5,6,7,8-Tetrahydromethanopterin <=> 5,10-Methylenetetrahydromethanopterin + Glycine + H2O (R09099, EC 2.1.2.1). Catalysed by glycine hydroxymethyltransferase: glyA.
2-Phospho-D-glycerate <=> 3-Phospho-D-glycerate (R01518, EC 5.4.2.11). Catalysed by 2,3-bisphosphoglycerate-dependent phosphoglycerate mutase: gpmA (XFHB_05855).
alpha-D-Glucose 6-phosphate <=> beta-D-Fructose 6-phosphate (R02740, EC 5.3.1.9). Catalysed by glucose-6-phosphate isomerase: pgi.
L-Aspartate 4-semialdehyde <=> (2S,4S)-4-Hydroxy-2,3,4,5-tetrahydrodipicolinate. L-Aspartate 4-semialdehyde + Pyruvate <=> (2S,4S)-4-Hydroxy-2,3,4,5-tetrahydrodipicolinate + H2O (R10147, EC 4.3.3.7). Catalysed by 4-hydroxy-tetrahydrodipicolinate synthase: XFHB_10600.
Ammonia <=> L-Glutamine. ATP + L-Glutamate + Ammonia <=> ADP + Orthophosphate + L-Glutamine (R00253, EC 6.3.1.2). Catalysed by glutamine synthetase: glnA (XFHB_06115).
3'-Phosphoadenylyl sulfate <=> Adenylyl sulfate. 3'-Phosphoadenylyl sulfate + H2O <=> Adenylyl sulfate + Orthophosphate (R00508, EC 3.1.3.7). Catalysed by 3'(2'), 5'-bisphosphate nucleotidase: cysQ (XFHB_00770).
O-Succinyl-L-homoserine + Hydrogen sulfide <=> L-Homocysteine + Succinate (R01288, EC 2.5.1.48). Catalysed by cystathionine gamma-synthase: XFHB_11030.
D-Glucose 1-phosphate <=> UDP-glucose. UTP + D-Glucose 1-phosphate <=> Diphosphate + UDP-glucose (R00289, EC 2.7.7.9). Catalysed by UTP--glucose-1-phosphate uridylyltransferase: galU (XFHB_02990).
UDP-glucose <=> UDP-glucuronate. UDP-glucose + H2O + 2 NAD+ <=> UDP-glucuronate + 2 NADH + 2 H+ (R00286, EC 1.1.1.22). Catalysed by UDPglucose 6-dehydrogenase: XFHB_07340, XFHB_07875.
Ethanol <=> Acetaldehyde. Ethanol + NADP+ <=> Acetaldehyde + NADPH + H+ (R00746, EC 1.1.1.2). Catalysed by alcohol dehydrogenase (NADP+): XFHB_03200, XFHB_06545, XFHB_06605, XFHB_09910.
D-Fructose 1-phosphate <=> Glycerone phosphate. D-Fructose 1-phosphate <=> Glycerone phosphate + D-Glyceraldehyde (R02568, EC 4.1.2.13). Catalysed by fructose-bisphosphate aldolase, class I: XFHB_11185.
D-Glucono-1,5-lactone <=> D-Gluconic acid. D-Glucono-1,5-lactone + H2O <=> D-Gluconic acid (R01519, EC 3.1.1.17). Catalysed by gluconolactonase: XFHB_09230.
beta-D-Glucose <=> beta-D-Glucose 6-phosphate. ATP + beta-D-Glucose <=> ADP + beta-D-Glucose 6-phosphate (R01600, EC 2.7.1.2). Catalysed by glucokinase: XFHB_04175, XFHB_10190.
alpha-D-Glucose <=> alpha-D-Glucose 6-phosphate. ATP + alpha-D-Glucose <=> ADP + alpha-D-Glucose 6-phosphate (R01786, EC 2.7.1.2). Catalysed by glucokinase: XFHB_04175, XFHB_10190.
D-Glucose 1-phosphate <=> alpha-D-Glucose 6-phosphate (R00959, EC 5.4.2.2). Catalysed by phosphomannomutase / phosphoglucomutase: XFHB_00615, XFHB_01080.
Butanoyl-CoA <=> Crotonoyl-CoA. Butanoyl-CoA + NAD+ <=> Crotonoyl-CoA + NADH + H+ (R01171, EC 1.3.1.44). Catalysed by enoyl-[acyl-carrier protein] reductase / trans-2-enoyl-CoA reductase (NAD+): XFHB_06145.
Pyridoxine <=> Pyridoxal. Pyridoxine + NADP+ <=> Pyridoxal + NADPH + H+ (R01708, EC 1.1.1.65). Catalysed by pyridoxine 4-dehydrogenase: XFHB_06525.
Pyridoxamine <=> Pyridoxal. Pyridoxamine + H2O + Oxygen <=> Pyridoxal + Ammonia + Hydrogen peroxide (R01710, EC 1.4.3.5). Catalysed by pyridoxamine 5'-phosphate oxidase: pdxH (XFHB_09055).
Pyridoxine <=> Pyridoxal. Pyridoxine + Oxygen <=> Pyridoxal + Hydrogen peroxide (R01711, EC 1.4.3.5). Catalysed by pyridoxamine 5'-phosphate oxidase: pdxH.
L-Homoserine <=> O-Phospho-L-homoserine. ATP + L-Homoserine <=> ADP + O-Phospho-L-homoserine (R01771, EC 2.7.1.39). Catalysed by homoserine kinase: XFHB_08575.
O-Phospho-L-homoserine <=> L-Threonine. O-Phospho-L-homoserine + H2O <=> L-Threonine + Orthophosphate (R01466, EC 4.2.3.1). Catalysed by threonine synthase: thrC (XFHB_08570).
L-Homoserine <=> L-Aspartate 4-semialdehyde. L-Homoserine + NAD+ <=> L-Aspartate 4-semialdehyde + NADH + H+ (R01773, EC 1.1.1.3). Catalysed by bifunctional aspartokinase / homoserine dehydrogenase 1: thrA.
L-Homoserine <=> L-Aspartate 4-semialdehyde. L-Homoserine + NADP+ <=> L-Aspartate 4-semialdehyde + NADPH + H+ (R01775, EC 1.1.1.3). Catalysed by bifunctional aspartokinase / homoserine dehydrogenase 1: thrA.
L-Homoserine <=> O-Succinyl-L-homoserine. Succinyl-CoA + L-Homoserine <=> CoA + O-Succinyl-L-homoserine (R01777, EC 2.3.1.46). Catalysed by homoserine O-acetyltransferase/O-succinyltransferase: XFHB_02825, XFHB_11035.
Pectate <=> Digalacturonate. Pectate + H2O <=> Digalacturonate + Pectate (R02360, EC 3.2.1.15). Catalysed by polygalacturonase: XFHB_02820.
(4R,7R)-4-Isopropenyl-7-methyl-2-oxo-oxepanone <=> (3R)-6-Hydroxy-3-isopropenyl-heptanoate. (4R,7R)-4-Isopropenyl-7-methyl-2-oxo-oxepanone + H2O <=> (3R)-6-Hydroxy-3-isopropenyl-heptanoate (R06390, EC 3.1.1.83). Catalysed by epsilon-lactone hydrolase: XFHB_06590.
epsilon-Caprolactone <=> 6-Hydroxyhexanoic acid. epsilon-Caprolactone + H2O <=> 6-Hydroxyhexanoic acid (R03751, EC 3.1.1.17, 3.1.1.83). Catalysed by gluconolactonase: XFHB_09230; epsilon-lactone hydrolase: XFHB_06590.
N-Succinyl-LL-2,6-diaminoheptanedioate <=> LL-2,6-Diaminoheptanedioate. N-Succinyl-LL-2,6-diaminoheptanedioate + H2O <=> Succinate + LL-2,6-Diaminoheptanedioate (R02734, EC 3.5.1.18). Catalysed by succinyl-diaminopimelate desuccinylase: dapE (XFHB_00460).
LL-2,6-Diaminoheptanedioate <=> meso-2,6-Diaminoheptanedioate (R02735, EC 5.1.1.7). Catalysed by diaminopimelate epimerase: XFHB_04270.
meso-2,6-Diaminoheptanedioate <=> L-Lysine. meso-2,6-Diaminoheptanedioate <=> L-Lysine + CO2 (R00451, EC 4.1.1.20). Catalysed by bifunctional diaminopimelate decarboxylase / aspartate kinase: XFHB_09990.
2-Carboxy-2,5-dihydro-5-oxofuran-2-acetate <=> 2-Oxo-2,3-dihydrofuran-5-acetate. 2-Carboxy-2,5-dihydro-5-oxofuran-2-acetate <=> 2-Oxo-2,3-dihydrofuran-5-acetate + CO2 (R03470, EC 4.1.1.44). Catalysed by 4-carboxymuconolactone decarboxylase: XFHB_06885.
O-Phospho-L-serine <=> 3-Phosphonooxypyruvate. O-Phospho-L-serine + 2-Oxoglutarate <=> 3-Phosphonooxypyruvate + L-Glutamate (R04173, EC 2.6.1.52). Catalysed by phosphoserine aminotransferase: serC (XFHB_03445).
2,3,4,5-Tetrahydrodipicolinate <=> (2S,4S)-4-Hydroxy-2,3,4,5-tetrahydrodipicolinate. 2,3,4,5-Tetrahydrodipicolinate + NAD+ + H2O <=> (2S,4S)-4-Hydroxy-2,3,4,5-tetrahydrodipicolinate + NADH + H+ (R04198, EC 1.17.1.8). Catalysed by 4-hydroxy-tetrahydrodipicolinate reductase: XFHB_10045.
2,3,4,5-Tetrahydrodipicolinate <=> (2S,4S)-4-Hydroxy-2,3,4,5-tetrahydrodipicolinate. 2,3,4,5-Tetrahydrodipicolinate + NADP+ + H2O <=> (2S,4S)-4-Hydroxy-2,3,4,5-tetrahydrodipicolinate + NADPH + H+ (R04199, EC 1.17.1.8). Catalysed by 4-hydroxy-tetrahydrodipicolinate reductase: XFHB_10045.
2,3,4,5-Tetrahydrodipicolinate <=> N-Succinyl-2-L-amino-6-oxoheptanedioate. Succinyl-CoA + 2,3,4,5-Tetrahydrodipicolinate + H2O <=> CoA + N-Succinyl-2-L-amino-6-oxoheptanedioate (R04365, EC 2.3.1.117). Catalysed by 2,3,4,5-tetrahydropyridine-2,6-dicarboxylate N-succinyltransferase: dapD (XFHB_00450).
N-Succinyl-LL-2,6-diaminoheptanedioate <=> N-Succinyl-2-L-amino-6-oxoheptanedioate. N-Succinyl-LL-2,6-diaminoheptanedioate + 2-Oxoglutarate <=> N-Succinyl-2-L-amino-6-oxoheptanedioate + L-Glutamate (R04475, EC 2.6.1.17). Catalysed by acetylornithine/N-succinyldiaminopimelate aminotransferase: XFHB_04040.
(4S,7R)-4-Isopropenyl-7-methyl-2-oxo-oxepanone <=> (3S)-6-Hydroxy-3-isopropenyl-heptanoate. (4S,7R)-4-Isopropenyl-7-methyl-2-oxo-oxepanone + H2O <=> (3S)-6-Hydroxy-3-isopropenyl-heptanoate (R06392, EC 3.1.1.83). Catalysed by epsilon-lactone hydrolase: XFHB_06590.
Trinitrotoluene <=> 4-Hydroxylamino-2,6-dinitrotoluene. Trinitrotoluene + 2 NADPH + 2 H+ <=> 4-Hydroxylamino-2,6-dinitrotoluene + 2 NADP+ + H2O (R08014, EC 1.-.-.-). Catalysed by N-ethylmaleimide reductase: XFHB_06535.
Trinitrotoluene <=> 4-Hydroxylamino-2,6-dinitrotoluene. Trinitrotoluene + 2 NADH + 2 H+ <=> 4-Hydroxylamino-2,6-dinitrotoluene + 2 NAD+ + H2O (R08017, EC 1.-.-.-). Catalysed by N-ethylmaleimide reductase: XFHB_06535.
Trinitrotoluene <=> 2-Hydroxylamino-4,6-dinitrotoluene. Trinitrotoluene + 2 NADH + 2 H+ <=> 2-Hydroxylamino-4,6-dinitrotoluene + 2 NAD+ + H2O (R08042, EC 1.-.-.-). Catalysed by N-ethylmaleimide reductase: XFHB_06535.

Modules complete in this genome
Entner-Doudoroff pathway, glucose-6P => glyceraldehyde-3P + pyruvate (M00008)
Assimilatory sulfate reduction, sulfate => H2S (M00176)
